1965572.0 (lanl/friendlyNets): Lysine biosynthesis
Organism: Pseudoflavonifractor sp. An176
14 reactions and 10 genes.
The model file names no subsystems; reactions are grouped by the subsystem or pathway that their identifiers have in BiGG, VMH, KEGG or MetaCyc, so a group may be only a fragment of its pathway.

1. N-Succinyl-LL-2,6-diaminoheptanedioate amidohydrolase, EC 3.5.1.18
   N-Succinyl-L-2,6-diaminopimelate + H2O <=> Succinate + LL-2,6-Diaminopimelate  (cytosol)
   Genes: WP_087230610.1

2. LL-2,6-Diaminoheptanedioate 2-epimerase, EC 5.1.1.7
   LL-2,6-Diaminopimelate <=> meso-2,6-Diaminopimelate  (cytosol)
   Genes: WP_087229268.1

3. UDP-N-acetylmuramoyl-L-alanyl-D-glutamate:(L)-meso-2,6-diaminoheptanedioate gamma-ligase (ADP-forming), EC 6.3.2.13
   UDP-N-acetylmuramoyl-L-alanyl-D-glutamate + ATP + meso-2,6-Diaminopimelate => UDP-N-acetylmuramoyl-L-alanyl-D-gamma-glutamyl-meso-2-6-diaminopimelate + ADP + Phosphate + H+  (cytosol)
   Genes: WP_087230468.1 or WP_087230471.1

4. UDP-N-acetylmuramoyl-L-alanyl-D-glutamyl-meso-2,6-diaminoheptanedioate:D-alanyl-D-alanine ligase(ADP-forming), EC 6.3.2.10, 6.3.2.15
   ATP + Ala-Ala + UDP-N-acetylmuramoyl-L-alanyl-D-gamma-glutamyl-meso-2-6-diaminopimelate => ADP + Phosphate + H+ + UDP-N-acetylmuramoyl-L-alanyl-D-glutamyl-6-carboxy-L-lysyl-D-alanyl- D-alanine  (cytosol)
   Genes: WP_087228918.1

5. meso-2,6-diaminoheptanedioate carboxy-lyase (L-lysine-forming), EC 4.1.1.20
   H+ + meso-2,6-Diaminopimelate => CO2 + L-Lysine  (cytosol)
   Genes: WP_087229006.1 or WP_242954905.1

6. LL-2,6-diaminoheptanedioate:2-oxoglutarate aminotransferase, EC 2.6.1.83
   2-Oxoglutarate + LL-2,6-Diaminopimelate => tetrahydrodipicolinate + H2O + L-Glutamate + H+  (cytosol)
   Genes: WP_087229271.1

7. Acetyl-L,L-diaminopimelate aminotransferase, EC 2.6.1.-
   L-2-Acetamido-6-oxopimelate + L-Glutamate => N-acetyl-LL-2,6-diaminopimelate + 2-Oxoglutarate  (cytosol)

8. N6-Acetyl-LL-2,6-diaminoheptanedioate amidohydrolase, EC 3.5.1.47
   H2O + N-acetyl-LL-2,6-diaminopimelate => Acetate + LL-2,6-Diaminopimelate  (cytosol)

9. 2,3,4,5-Tetrahydrodipicolinate:NADP+ oxidoreductase, EC 1.3.1.26
   NADP + tetrahydrodipicolinate <=> NADPH + H+ + Dihydrodipicolinate  (cytosol)
   Genes: WP_087229346.1

10. 2,3,4,5-tetrahydrodipicolinate:NADP+ 4-oxidoreductase
   H2O + NADP + tetrahydrodipicolinate <=> NADPH + H+ + (2S,4S)-4-Hydroxy-2,3,4,5-tetrahydrodipicolinate  (cytosol)
   Genes: WP_087229346.1

11. L-aspartate-4-semialdehyde hydro-lyase [adding pyruvate and cyclizing; (2S,4S)-4-hydroxy-2,3,4,5-tetrahydrodipicolinate-forming], EC 4.3.3.7
   Pyruvate + L-Aspartate4-semialdehyde <=> (2S,4S)-4-Hydroxy-2,3,4,5-tetrahydrodipicolinate + H2O + H+  (cytosol)
   Genes: WP_087229349.1

12. 2,3,4,5-tetrahydrodipicolinate:NAD+ 4-oxidoreductase, EC 1.17.1.8
   H2O + NAD + tetrahydrodipicolinate <=> NADH + H+ + (2S,4S)-4-Hydroxy-2,3,4,5-tetrahydrodipicolinate  (cytosol)
   Genes: WP_087229346.1

13. Acetyl-CoA:L-2,3,4,5-tetrahydrodipicolinate N2-acetyltransferase, EC 2.3.1.89
   H2O + Acetyl-CoA + tetrahydrodipicolinate => CoA + L-2-Acetamido-6-oxopimelate  (cytosol)

14. rxn03012, EC 3.5.99.-
   L-2-Amino-6-oxopimelate => H2O + H+ + tetrahydrodipicolinate  (cytosol)